One subsystem of Path2Models BMID000000140975, a genome-scale metabolic model of Thermosynechococcus elongatus (strain BP-1): 1 reaction and 4 genes.
The model assigns no subsystems; reactions are grouped by the KEGG pathway of their KEGG reaction, so a group may be only a fragment of its pathway. Arrows are two-way because the pipeline did not curate directions.

reaction | equation | compartment | EC | gene rule | PMID
Acetyl-CoA:carbon-dioxide ligase (ADP-forming) | H(+) + malonyl-CoA(5-) + ADP + phosphate <-> acetyl-CoA(4-) + ATP + bicarbonate | intracellular | 6.4.1.2 | tll1311 or tlr1295 or tlr1643 or tlr1808 | -

Genes: tll1311, tlr1295, tlr1643, tlr1808

Subsystem: Tetracycline biosynthesis